One subsystem of Path2Models BMID000000140380, a genome-scale metabolic model of Prochlorococcus marinus (strain MIT 9211): 2 reactions and 2 genes.
The model assigns no subsystems; reactions are grouped by the KEGG pathway of their KEGG reaction, so a group may be only a fragment of its pathway. Arrows are two-way because the pipeline did not curate directions.

1. L-lysine carboxy-lyase (cadaverine-forming), EC 4.1.1.18
   H(+) + L-lysinium(1+) <-> CO(2) + cadaverine  (intracellular)
   Genes: P9211_11021
   KEGG R00462

2. 4-Trimethylammoniobutanal:NAD+ 1-oxidoreductase, EC 1.2.1.3, 1.2.1.47
   H2O + NAD(+) + 4-trimethylammoniobutanal <-> 2 H(+) + NADH(2-) + 4-(trimethylammonio)butanoate  (intracellular)
   Genes: P9211_03681
   KEGG R03283

Genes: P9211_11021, P9211_03681

Subsystem: Lysine degradation